Propanoate metabolism in Malonomonas rubra
Subsystem of 57040.0 (lanl/friendlyNets), a genome-scale metabolic model of Malonomonas rubra. It holds 6 reactions and 8 genes.
The model file names no subsystems; reactions are grouped by the subsystem or pathway that their identifiers have in BiGG, VMH, KEGG or MetaCyc, so a group may be only a fragment of its pathway.

1. (S)-methylmalonyl-CoA carboxy-lyase (propanoyl-CoA-forming) (rxn00672_c0), EC 4.1.1.41, 4.1.1.94, 7.2.4.3
   H+ + D-methylmalonyl-CoA => CO2 + Propionyl-CoA  (cytosol)
   Genes: SHJ05948.1 or SHJ05850.1 or SHJ97732.1

2. propanoyl-CoA:formate C-propanoyltransferase (rxn04794_c0), EC 2.3.1.-, 2.3.1.54
   CoA + 2-Oxobutyrate <=> Formate + Propionyl-CoA  (cytosol)
   Genes: SHJ29115.1

3. propanoyl-CoA:phosphate propanoyltransferase (rxn00670_c0), EC 2.3.1.-, 2.3.1.222, 2.3.1.8
   Phosphate + Propionyl-CoA <=> Propionyl phosphate + CoA  (cytosol)
   Genes: SHI46626.1

4. Propionyladenylate:CoA propionyltransferase (rxn00675_c0), EC 6.2.1.1, 6.2.1.17
   Propionyladenylate + CoA => AMP + H+ + Propionyl-CoA  (cytosol)
   Genes: SHJ72796.1

5. aldose reductase (methylglyoxal) (rxn01832_c0), EC 1.1.1.-
   NADPH + H+ + 2-Oxopropanal <=> Acetol + NADP  (cytosol)
   Genes: SHJ37726.1

6. Propane-1,3-diol:NAD+ 1-oxidoreductase (rxn01710_c0), EC 1.1.1.1, 1.1.1.202
   Propanal + NADH + H+ <=> Optal + NAD  (cytosol)
   Genes: SHI95144.1

Genes: SHJ05948.1, SHJ05850.1, SHJ97732.1, SHJ29115.1, SHI46626.1, SHJ72796.1, SHJ37726.1, SHI95144.1